# Biosynthesis of cofactors - Pseudomonas nanhaiensis (part 2 of 2)
KEGG pathway pnn01240
Organism: Pseudomonas nanhaiensis (Prokaryotes > Bacteria > other Gammaproteobacteria > Halopseudomonas)
Projected from a reference pathway through KEGG orthologs, so not all of it need apply to this organism.
Only part of this genome's gene assignments is listed here.

NAD biosynthesis, aspartate => quinolinate => NAD (module M00115, complete in this genome)
1. L-Aspartate => Iminoaspartate. L-Aspartate + Oxygen <=> Iminoaspartate + Hydrogen peroxide (R00481, EC 1.4.3.16). Catalysed by L-aspartate oxidase: nadB (KEM63_13070).
2. Iminoaspartate => Quinolinate. Quinolinate + 2 H2O + Orthophosphate <=> Iminoaspartate + Glycerone phosphate (R04292, EC 2.5.1.72). Catalysed by quinolinate synthase: nadA (KEM63_11875).
3. Quinolinate => Nicotinate D-ribonucleotide. Nicotinate D-ribonucleotide + Diphosphate + CO2 <=> Quinolinate + 5-Phospho-alpha-D-ribose 1-diphosphate (R03348, EC 2.4.2.19). Catalysed by nicotinate-nucleotide pyrophosphorylase (carboxylating): KEM63_12600.
4. Nicotinate D-ribonucleotide => Deamino-NAD+. ATP + Nicotinate D-ribonucleotide <=> Diphosphate + Deamino-NAD+ (R03005, EC 2.7.7.18). Catalysed by nicotinate-nucleotide adenylyltransferase: nadD (KEM63_04115).
5. Deamino-NAD+ => NAD+. ATP + Deamino-NAD+ + Ammonia <=> AMP + Diphosphate + NAD+ (R00189, EC 6.3.1.5). Catalysed by NAD+ synthase: nadE (KEM63_10230).

Coenzyme A biosynthesis, pantothenate => CoA (module M00120, complete in this genome)
1. Pantothenate => D-4'-Phosphopantothenate. ATP + Pantothenate <=> ADP + D-4'-Phosphopantothenate (R03018, EC 2.7.1.33). Catalysed by type III pantothenate kinase: KEM63_15510.
2. D-4'-Phosphopantothenate => (R)-4'-Phosphopantothenoyl-L-cysteine. CTP + D-4'-Phosphopantothenate + L-Cysteine <=> CMP + Diphosphate + (R)-4'-Phosphopantothenoyl-L-cysteine (R04231, EC 6.3.2.5). Catalysed by phosphopantothenoylcysteine decarboxylase / phosphopantothenate---cysteine ligase: coaBC (KEM63_16330).
3. (R)-4'-Phosphopantothenoyl-L-cysteine => Pantetheine 4'-phosphate. (R)-4'-Phosphopantothenoyl-L-cysteine <=> Pantetheine 4'-phosphate + CO2 (R03269, EC 4.1.1.36). Catalysed by phosphopantothenoylcysteine decarboxylase / phosphopantothenate---cysteine ligase: coaBC.
4. Pantetheine 4'-phosphate => Dephospho-CoA. ATP + Pantetheine 4'-phosphate <=> Diphosphate + Dephospho-CoA (R03035, EC 2.7.7.3). Catalysed by pantetheine-phosphate adenylyltransferase: coaD (KEM63_16165).
5. Dephospho-CoA => CoA. ATP + Dephospho-CoA <=> ADP + CoA (R00130, EC 2.7.1.24). Catalysed by dephospho-CoA kinase: coaE (KEM63_03440).

Biotin biosynthesis, pimeloyl-ACP/CoA => biotin (module M00123, complete in this genome)
1. Pimeloyl-[acyl-carrier protein] => 8-Amino-7-oxononanoate. Pimeloyl-[acyl-carrier protein] + L-Alanine <=> 8-Amino-7-oxononanoate + Acyl-carrier protein + CO2 (R10124, EC 2.3.1.47). Catalysed by 8-amino-7-oxononanoate synthase: bioF (KEM63_13740).
2. New starting compound: Pimeloyl-CoA => 8-Amino-7-oxononanoate. Pimeloyl-CoA + L-Alanine <=> 8-Amino-7-oxononanoate + CoA + CO2 (R03210, EC 2.3.1.47). Catalysed by 8-amino-7-oxononanoate synthase: bioF.
3. 8-Amino-7-oxononanoate => 7,8-Diaminononanoate. S-Adenosyl-L-methionine + 8-Amino-7-oxononanoate <=> S-Adenosyl-4-methylthio-2-oxobutanoate + 7,8-Diaminononanoate (R03231, EC 2.6.1.62). Catalysed by adenosylmethionine---8-amino-7-oxononanoate aminotransferase: KEM63_15085.
4. 7,8-Diaminononanoate => Dethiobiotin. ATP + 7,8-Diaminononanoate + CO2 <=> ADP + Orthophosphate + Dethiobiotin (R03182, EC 6.3.3.3). Catalysed by dethiobiotin synthetase: bioD (KEM63_13725).
5. Dethiobiotin => Biotin. Dethiobiotin + Sulfur donor + 2 S-Adenosyl-L-methionine + 2 e- + 2 H+ <=> Biotin + 2 L-Methionine + 2 5'-Deoxyadenosine (R01078, EC 2.8.1.6). Catalysed by biotin synthase: bioB (KEM63_13745).

Molybdenum cofactor biosynthesis, GTP => molybdenum cofactor (module M00880, complete in this genome)
1. GTP => (8S)-3',8-Cyclo-7,8-dihydroguanosine 5'-triphosphate. GTP + S-Adenosyl-L-methionine + Reduced acceptor <=> (8S)-3',8-Cyclo-7,8-dihydroguanosine 5'-triphosphate + 5'-Deoxyadenosine + L-Methionine + Acceptor (R09394, EC 4.1.99.22). Catalysed by GTP 3',8-cyclase: moaA (KEM63_05100).
2. (8S)-3',8-Cyclo-7,8-dihydroguanosine 5'-triphosphate => Precursor Z. (8S)-3',8-Cyclo-7,8-dihydroguanosine 5'-triphosphate + H2O <=> Precursor Z + Diphosphate (R11372, EC 4.6.1.17). Catalysed by cyclic pyranopterin monophosphate synthase: moaC (KEM63_05005).
3. Precursor Z => Molybdopterin. Precursor Z + 2 Thiocarboxy-[sulfur-carrier protein] <=> Molybdopterin + 2 Sulfur-carrier protein (R09395, EC 2.8.1.12). Catalysed by molybdopterin synthase catalytic subunit: moaE (KEM63_05015).
4. Molybdopterin => Adenylated molybdopterin. ATP + Molybdopterin <=> Diphosphate + Adenylated molybdopterin (R09726, EC 2.7.7.75). Catalysed by molybdopterin adenylyltransferase: moaB (KEM63_05020), moaB (KEM63_10820).
5. Adenylated molybdopterin => Molybdoenzyme molybdenum cofactor. Adenylated molybdopterin + Molybdate <=> Molybdoenzyme molybdenum cofactor + AMP + H2O (R09735, EC 2.10.1.1). Catalysed by molybdopterin molybdotransferase: KEM63_05025, KEM63_10825.

Adenine ribonucleotide biosynthesis, IMP => ADP,ATP (module M00049, complete in this genome)
1. IMP => N6-(1,2-Dicarboxyethyl)-AMP. GTP + IMP + L-Aspartate <=> GDP + Orthophosphate + N6-(1,2-Dicarboxyethyl)-AMP (R01135, EC 6.3.4.4). Catalysed by adenylosuccinate synthase: KEM63_03940.
2. N6-(1,2-Dicarboxyethyl)-AMP => AMP. N6-(1,2-Dicarboxyethyl)-AMP <=> Fumarate + AMP (R01083, EC 4.3.2.2). Catalysed by adenylosuccinate lyase: purB (KEM63_07985).
3. AMP => ADP. ATP + AMP <=> 2 ADP (R00127, EC 2.7.4.3). Catalysed by adenylate kinase: adk (KEM63_12965).
4. ADP => ATP. ATP + NDP <=> ADP + Nucleoside triphosphate (R00331, EC 2.7.4.6). Catalysed by nucleoside-diphosphate kinase: ndk.

Lipoic acid biosynthesis, plants and bacteria, octanoyl-ACP => dihydrolipoyl-E2/H (module M00881, complete in this genome)
1. Octanoyl-[acp] => [Lipoyl-carrier protein E2]-N6-octanoyl-L-lysine. Octanoyl-[acp] + Lipoyl-carrier protein E2 <=> [Lipoyl-carrier protein E2]-N6-octanoyl-L-lysine + Acyl-carrier protein (R12427, EC 2.3.1.181). Catalysed by lipoyl(octanoyl) transferase: lipB (KEM63_04160).
2. [Lipoyl-carrier protein E2]-N6-octanoyl-L-lysine => Enzyme N6-(dihydrolipoyl)lysine. [Lipoyl-carrier protein E2]-N6-octanoyl-L-lysine + [Fe-S] cluster scaffold protein carrying a [4Fe-4S]2+ cluster + 2 S-Adenosyl-L-methionine + 2 Reduced [2Fe-2S] ferredoxin + 8 H+ <=> Enzyme N6-(dihydrolipoyl)lysine + [Fe-S] cluster scaffold protein + 2 Hydrogen sulfide + 4 Fe2+ + 2 L-Methionine + 2 5'-Deoxyadenosine + 2 Oxidized [2Fe-2S] ferredoxin (R12423, EC 2.8.1.8). Catalysed by lipoyl synthase: lipA (KEM63_04165).
3. From the substrate of step 1: Octanoyl-[acp] => [Glycine cleavage system H]-N6-octanoyl-L-lysine. Octanoyl-[acp] + Glycine cleavage system H <=> [Glycine cleavage system H]-N6-octanoyl-L-lysine + Acyl-carrier protein (R12428, EC 2.3.1.181). Catalysed by lipoyl(octanoyl) transferase: lipB.
4. [Glycine cleavage system H]-N6-octanoyl-L-lysine => Dihydrolipoylprotein. [Glycine cleavage system H]-N6-octanoyl-L-lysine + [Fe-S] cluster scaffold protein carrying a [4Fe-4S]2+ cluster + 2 S-Adenosyl-L-methionine + 2 Reduced [2Fe-2S] ferredoxin + 8 H+ <=> Dihydrolipoylprotein + [Fe-S] cluster scaffold protein + 2 Hydrogen sulfide + 4 Fe2+ + 2 L-Methionine + 2 5'-Deoxyadenosine + 2 Oxidized [2Fe-2S] ferredoxin (R12424, EC 2.8.1.8). Catalysed by lipoyl synthase: lipA.

Glutathione biosynthesis, glutamate => glutathione (module M00118, complete in this genome)
1. L-Glutamate => gamma-L-Glutamyl-L-cysteine. ATP + L-Glutamate + L-Cysteine <=> ADP + Orthophosphate + gamma-L-Glutamyl-L-cysteine (R00894, EC 6.3.2.2). Catalysed by glutamate---cysteine ligase: KEM63_15875.
2. gamma-L-Glutamyl-L-cysteine => Glutathione. ATP + gamma-L-Glutamyl-L-cysteine + Glycine <=> ADP + Orthophosphate + Glutathione (R00497, EC 6.3.2.3). Catalysed by glutathione synthase: gshB (KEM63_15940).

Thiamine biosynthesis, prokaryotes, AIR (+ DXP/glycine) => TMP/TPP (module M00895, partly present)
1. Sulfur-carrier protein => Adenylyl-[sulfur-carrier protein]. Reaction R07459.
2. Adenylyl-[sulfur-carrier protein] => Thiocarboxy-[sulfur-carrier protein]. [Enzyme]-S-sulfanylcysteine + Adenylyl-[sulfur-carrier protein] + Reduced acceptor <=> AMP + Thiocarboxy-[sulfur-carrier protein] + [Enzyme]-cysteine + Acceptor (R07461, EC 2.8.1.4). Catalysed by tRNA uracil 4-sulfurtransferase: thiI (KEM63_15835).
3. New starting compound: Glycine => Iminoglycine. Glycine + Oxygen <=> Iminoglycine + Hydrogen peroxide (R07463, EC 1.4.3.19). Catalysed by glycine oxidase: thiO (KEM63_03605).
4. 1-Deoxy-D-xylulose 5-phosphate + Iminoglycine + Thiocarboxy-[sulfur-carrier protein] => 2-[(2R,5Z)-2-Carboxy-4-methylthiazol-5(2H)-ylidene]ethyl phosphate. 1-Deoxy-D-xylulose 5-phosphate + Iminoglycine + Thiocarboxy-[sulfur-carrier protein] <=> 2-[(2R,5Z)-2-Carboxy-4-methylthiazol-5(2H)-ylidene]ethyl phosphate + Sulfur-carrier protein + 2 H2O (R10247, EC 2.8.1.10). Catalysed by thiazole synthase: KEM63_16080.
5. 2-[(2R,5Z)-2-Carboxy-4-methylthiazol-5(2H)-ylidene]ethyl phosphate => 2-(2-Carboxy-4-methylthiazol-5-yl)ethyl phosphate. Reaction R09977.
6. New starting compound: Aminoimidazole ribotide => 4-Amino-2-methyl-5-(phosphooxymethyl)pyrimidine. Aminoimidazole ribotide + S-Adenosyl-L-methionine <=> 4-Amino-2-methyl-5-(phosphooxymethyl)pyrimidine + 5'-Deoxyadenosine + L-Methionine + Formate + CO (R03472, EC 4.1.99.17). Catalysed by phosphomethylpyrimidine synthase: thiC (KEM63_03770).
7. 4-Amino-2-methyl-5-(phosphooxymethyl)pyrimidine => 4-Amino-5-hydroxymethyl-2-methylpyrimidine diphosphate. ATP + 4-Amino-2-methyl-5-(phosphooxymethyl)pyrimidine <=> ADP + 4-Amino-5-hydroxymethyl-2-methylpyrimidine diphosphate (R04509, EC 2.7.4.7). Catalysed by hydroxymethylpyrimidine/phosphomethylpyrimidine kinase: KEM63_04285.
8. 4-Amino-5-hydroxymethyl-2-methylpyrimidine diphosphate + 2-(2-Carboxy-4-methylthiazol-5-yl)ethyl phosphate => Thiamin monophosphate. 4-Amino-5-hydroxymethyl-2-methylpyrimidine diphosphate + 2-(2-Carboxy-4-methylthiazol-5-yl)ethyl phosphate <=> Thiamin monophosphate + Diphosphate + CO2 (R10712, EC 2.5.1.3). Catalysed by thiamine-phosphate pyrophosphorylase: KEM63_04280.
9. Thiamin monophosphate => Thiamin diphosphate. ATP + Thiamin monophosphate <=> ADP + Thiamin diphosphate (R00617, EC 2.7.4.16). Catalysed by thiamine-monophosphate kinase: thiL (KEM63_15145).

De novo pyrimidine biosynthesis, glutamine (+ PRPP) => UMP (module M00051, partly present)
1. L-Glutamine => Carbamoyl phosphate. 2 ATP + L-Glutamine + HCO3- + H2O <=> 2 ADP + Orthophosphate + L-Glutamate + Carbamoyl phosphate (R00575, EC 6.3.5.5). Catalysed by carbamoyl-phosphate synthase large subunit: carB (KEM63_14545); carbamoyl-phosphate synthase small subunit: carA (KEM63_14550).
2. Carbamoyl phosphate => N-Carbamoyl-L-aspartate. Carbamoyl phosphate + L-Aspartate <=> Orthophosphate + N-Carbamoyl-L-aspartate (R01397, EC 2.1.3.2). Catalysed by aspartate carbamoyltransferase catalytic subunit: KEM63_15965.
3. N-Carbamoyl-L-aspartate => (S)-Dihydroorotate. (S)-Dihydroorotate + H2O <=> N-Carbamoyl-L-aspartate (R01993, EC 3.5.2.3). Catalysed by dihydroorotase: pyrC (KEM63_06225), KEM63_15970.
4. (S)-Dihydroorotate => Orotate. (S)-Dihydroorotate + Quinone <=> Orotate + Hydroquinone (R01868, EC 1.3.5.2). Catalysed by dihydroorotate dehydrogenase: KEM63_09510.
5. Orotate + 5-Phospho-alpha-D-ribose 1-diphosphate => Orotidine 5'-phosphate. Orotidine 5'-phosphate + Diphosphate <=> Orotate + 5-Phospho-alpha-D-ribose 1-diphosphate (R01870, EC 2.4.2.10). Catalysed by orotate phosphoribosyltransferase: pyrE (KEM63_16360).
6. Orotidine 5'-phosphate => UMP. Orotidine 5'-phosphate <=> UMP + CO2 (R00965, EC 4.1.1.23). Catalysed by orotidine-5'-phosphate decarboxylase: pyrF (KEM63_10905).

Pantothenate biosynthesis, valine/L-aspartate => pantothenate (module M00119, partly present)
1. L-Valine <=> 3-Methyl-2-oxobutanoic acid. L-Valine + 2-Oxoglutarate <=> 3-Methyl-2-oxobutanoic acid + L-Glutamate (R01214, EC 2.6.1.42). Catalysed by branched-chain amino acid aminotransferase: KEM63_03660.
2. 3-Methyl-2-oxobutanoic acid => 2-Dehydropantoate. 5,10-Methylenetetrahydrofolate + 3-Methyl-2-oxobutanoic acid + H2O <=> Tetrahydrofolate + 2-Dehydropantoate (R01226, EC 2.1.2.11). Catalysed by 3-methyl-2-oxobutanoate hydroxymethyltransferase: panB (KEM63_14380).
3. 2-Dehydropantoate => (R)-Pantoate. (R)-Pantoate + NADP+ <=> 2-Dehydropantoate + NADPH + H+ (R02472, EC 1.1.1.169). Catalysed by 2-dehydropantoate 2-reductase: KEM63_09425, KEM63_12565.
4. New starting compound: L-Aspartate => beta-Alanine. Reaction R00489.
5. (R)-Pantoate + beta-Alanine => Pantothenate. ATP + (R)-Pantoate + beta-Alanine <=> AMP + Diphosphate + Pantothenate (R02473, EC 6.3.2.1). Catalysed by pantoate--beta-alanine ligase: panC (KEM63_14385).

C1-unit interconversion, prokaryotes (module M00140, partly present)
1. Tetrahydrofolate => 5,10-Methylenetetrahydrofolate. 5,10-Methylenetetrahydrofolate + Glycine + H2O <=> Tetrahydrofolate + L-Serine (R00945, EC 2.1.2.1). Catalysed by glycine hydroxymethyltransferase: KEM63_03580.
2. 5,10-Methylenetetrahydrofolate <=> 5,10-Methenyltetrahydrofolate. 5,10-Methylenetetrahydrofolate + NADP+ <=> 5,10-Methenyltetrahydrofolate + NADPH (R01220, EC 1.5.1.5). Catalysed by methylenetetrahydrofolate dehydrogenase (NADP+) / methenyltetrahydrofolate cyclohydrolase: folD (KEM63_09355).
3. 5,10-Methenyltetrahydrofolate <=> 10-Formyltetrahydrofolate. 5,10-Methenyltetrahydrofolate + H2O <=> 10-Formyltetrahydrofolate + H+ (R01655, EC 3.5.4.9). Catalysed by methylenetetrahydrofolate dehydrogenase (NADP+) / methenyltetrahydrofolate cyclohydrolase: folD.
4. 10-Formyltetrahydrofolate => Tetrahydrofolate. Reaction R00943.

Further reactions
  Cobyrinate => Cob(II)yrinate a,c diamide. Cobyrinate + 2 L-Glutamine + 2 ATP + 2 H2O <=> Cob(II)yrinate a,c diamide + 2 L-Glutamate + 2 ADP + 2 Orthophosphate (R05815, EC 6.3.5.11). Catalysed by cobyrinic acid a,c-diamide synthase: KEM63_09675.
  Hydrogenobyrinate => Hydrogenobyrinate a,c diamide. Hydrogenobyrinate + 2 L-Glutamine + 2 ATP + 2 H2O <=> Hydrogenobyrinate a,c diamide + 2 Orthophosphate + 2 L-Glutamate + 2 ADP (R05224, EC 6.3.5.9). Catalysed by cobyrinic acid a,c-diamide synthase: KEM63_09675.
  Hydrogenobyrinate a,c diamide => Cob(II)yrinate a,c diamide. Hydrogenobyrinate a,c diamide + Cobalt ion + ATP + H2O <=> Cob(II)yrinate a,c diamide + Orthophosphate + ADP + H+ (R05227, EC 6.6.1.2). Catalysed by cobaltochelatase CobN: KEM63_01480.
  Demethylmenaquinol => Menaquinol. Demethylmenaquinol + S-Adenosyl-L-methionine <=> Menaquinol + S-Adenosyl-L-homocysteine (R09736, EC 2.1.1.163). Catalysed by demethylmenaquinone methyltransferase / 2-methoxy-6-polyprenyl-1,4-benzoquinol methylase: ubiE.
  Coproporphyrin III => Fe-coproporphyrin III. Fe-coproporphyrin III + 2 H+ <=> Coproporphyrin III + Fe2+ (R11329, EC 4.99.1.9). Catalysed by protoporphyrin/coproporphyrin ferrochelatase: hemH.
  D-Glucose 1-phosphate => UDP-glucose. UTP + D-Glucose 1-phosphate <=> Diphosphate + UDP-glucose (R00289, EC 2.7.7.9). Catalysed by UTP--glucose-1-phosphate uridylyltransferase: galU (KEM63_05770).
  UDP-glucose => UDP-glucuronate. UDP-glucose + H2O + 2 NAD+ <=> UDP-glucuronate + 2 NADH + 2 H+ (R00286, EC 1.1.1.22). Catalysed by UDPglucose 6-dehydrogenase: KEM63_05605, KEM63_05775, KEM63_14825.
  3-Aminopropanal => beta-Alanine. 3-Aminopropanal + NAD+ + H2O <=> beta-Alanine + NADH + H+ (R00904, EC 1.2.1.3). Catalysed by aldehyde dehydrogenase (NAD+): KEM63_07855.
  8-Amino-7-(carboxyamino)nonanoate => Dethiobiotin. 8-Amino-7-(carboxyamino)nonanoate + ATP <=> Dethiobiotin + ADP + Orthophosphate (R12934, EC 6.3.3.3). Catalysed by dethiobiotin synthetase: bioD.
  Chorismate => 4-Amino-4-deoxychorismate. Chorismate + L-Glutamine <=> 4-Amino-4-deoxychorismate + L-Glutamate (R01716, EC 2.6.1.85). Catalysed by para-aminobenzoate synthetase component I: pabB (KEM63_09400).
  4-Amino-4-deoxychorismate => 4-Aminobenzoate. 4-Amino-4-deoxychorismate <=> 4-Aminobenzoate + Pyruvate (R05553, EC 4.1.3.38). Catalysed by 4-amino-4-deoxychorismate lyase: pabC (KEM63_08875).
  Phylloquinone => Phylloquinol. Phylloquinone + NADH + H+ <=> Phylloquinol + NAD+ (R03816, EC 1.6.5.2). Catalysed by NAD(P)H dehydrogenase (quinone): wrbA (KEM63_09730), wrbA (KEM63_12055).
  Heme => Heme O. Heme + H2O + trans,trans-Farnesyl diphosphate <=> Heme O + Diphosphate (R07411, EC 2.5.1.141). Catalysed by heme o synthase: KEM63_00420.
  Heme O => Heme A. Heme O + H2O + 2 Acceptor <=> Heme A + 2 Reduced acceptor (R07412, EC 1.17.99.9). Catalysed by heme a synthase: KEM63_00425.
  GTP => 7,8-Dihydroneopterin 3'-triphosphate. GTP + H2O <=> 7,8-Dihydroneopterin 3'-triphosphate + Formate (R00424, EC 3.5.4.16). Catalysed by GTP cyclohydrolase IA: folE.
  7,8-Dihydroneopterin 3'-triphosphate => 6-Pyruvoyltetrahydropterin. 7,8-Dihydroneopterin 3'-triphosphate <=> 6-Pyruvoyltetrahydropterin + Triphosphate (R04286, EC 4.2.3.12). Catalysed by 6-pyruvoyltetrahydropterin/6-carboxytetrahydropterin synthase: queD (KEM63_07210).
  4-Methyl-5-(2-phosphooxyethyl)thiazole + 4-Amino-5-hydroxymethyl-2-methylpyrimidine diphosphate => Thiamin monophosphate. 4-Amino-5-hydroxymethyl-2-methylpyrimidine diphosphate + 4-Methyl-5-(2-phosphooxyethyl)thiazole <=> Diphosphate + Thiamin monophosphate (R03223, EC 2.5.1.3). Catalysed by thiamine-phosphate pyrophosphorylase: KEM63_04280.
  Menaquinone => Menaquinol. Menaquinone + H+ + NADH <=> Menaquinol + NAD+ (R02964, EC 1.6.5.2). Catalysed by NAD(P)H dehydrogenase (quinone): wrbA.
  NAD+ => NADP+. ATP + NAD+ <=> ADP + NADP+ (R00104, EC 2.7.1.23). Catalysed by NAD+ kinase: KEM63_09605.
  Dihydrofolate <=> Folate. Dihydrofolate + NAD+ <=> Folate + NADH + H+ (R02235, EC 1.5.1.3). Catalysed by dihydrofolate reductase: KEM63_02520.
  Folate => Tetrahydrofolate. Tetrahydrofolate + 2 NAD+ <=> Folate + 2 NADH + 2 H+ (R00937, EC 1.5.1.3). Catalysed by dihydrofolate reductase: KEM63_02520.
  Tetrahydrofolate <=> THF-L-glutamate. ATP + Tetrahydrofolate + L-Glutamate <=> ADP + Orthophosphate + THF-L-glutamate (R00942, EC 6.3.2.17). Catalysed by dihydrofolate synthase / folylpolyglutamate synthase: folC.
  Folate => Tetrahydrofolate. Tetrahydrofolate + 2 NADP+ <=> Folate + 2 NADPH + 2 H+ (R00940, EC 1.5.1.3). Catalysed by dihydrofolate reductase: KEM63_02520.
  Dihydrofolate <=> Folate. Dihydrofolate + NADP+ <=> Folate + NADPH + H+ (R02236, EC 1.5.1.3). Catalysed by dihydrofolate reductase: KEM63_02520.
  4-Amino-5-hydroxymethyl-2-methylpyrimidine => 4-Amino-2-methyl-5-(phosphooxymethyl)pyrimidine. ATP + 4-Amino-5-hydroxymethyl-2-methylpyrimidine <=> ADP + 4-Amino-2-methyl-5-(phosphooxymethyl)pyrimidine (R03471, EC 2.7.1.49). Catalysed by hydroxymethylpyrimidine/phosphomethylpyrimidine kinase: KEM63_04285.
  Enzyme N6-(dihydrolipoyl)lysine <=> Enzyme N6-(lipoyl)lysine. Enzyme N6-(dihydrolipoyl)lysine + NAD+ <=> Enzyme N6-(lipoyl)lysine + NADH + H+ (R07618, EC 1.8.1.4). Catalysed by dihydrolipoyl dehydrogenase: lpdA (KEM63_06085).
  L-Methionine => S-Adenosyl-L-methionine. Orthophosphate + Diphosphate + S-Adenosyl-L-methionine <=> ATP + L-Methionine + H2O (R00177, EC 2.5.1.6). Catalysed by S-adenosylmethionine synthetase: metK (KEM63_02060).
  Cob(I)alamin => Cobamide coenzyme. ATP + Cob(I)alamin <=> Triphosphate + Cobamide coenzyme (R01492, EC 2.5.1.17). Catalysed by cob(I)alamin adenosyltransferase: KEM63_12570; cob(I)alamin adenosyltransferase: cobO.
  L-Cysteine => [Enzyme]-S-sulfanylcysteine. [Enzyme]-cysteine + L-Cysteine <=> [Enzyme]-S-sulfanylcysteine + L-Alanine (R07460, EC 2.8.1.7). Catalysed by cysteine desulfurase: KEM63_03005.
  Reduced FMN => Dimethylbenzimidazole. Reduced FMN + Oxygen <=> Dimethylbenzimidazole + D-Erythrose 4-phosphate + H2O (R09083, EC 1.13.11.79). Catalysed by 5,6-dimethylbenzimidazole synthase: bluB (KEM63_09670).
  7,8-Dihydrobiopterin => Tetrahydrobiopterin. Tetrahydrobiopterin + NADP+ <=> 7,8-Dihydrobiopterin + NADPH + H+ (R11765, EC 1.5.1.3). Catalysed by dihydrofolate reductase: KEM63_02520.
  THF-polyglutamate <=> THF-polyglutamate. ATP + THF-polyglutamate(n) + L-Glutamate <=> ADP + Orthophosphate + THF-polyglutamate(n+1) (R04241, EC 6.3.2.17). Catalysed by dihydrofolate synthase / folylpolyglutamate synthase: folC.

Modules complete in this genome
  Riboflavin biosynthesis, plants and bacteria, GTP => riboflavin/FMN/FAD (M00125)
  Tetrahydrofolate biosynthesis, GTP => THF (M00126)
  Adenine ribonucleotide biosynthesis, IMP => ADP,ATP (M00049)
  Pyrimidine ribonucleotide biosynthesis, UMP => UDP/UTP,CDP/CTP (M00052)
  NAD biosynthesis, aspartate => quinolinate => NAD (M00115)
  Ubiquinone biosynthesis, prokaryotes, chorismate (+ polyprenyl-PP) => ubiquinol (M00117)
  Glutathione biosynthesis, glutamate => glutathione (M00118)
  Coenzyme A biosynthesis, pantothenate => CoA (M00120)
  Heme biosynthesis, plants and bacteria, glutamate => heme (M00121)
  Cobalamin biosynthesis, cobyrinate a,c-diamide => cobalamin (M00122)
  Biotin biosynthesis, pimeloyl-ACP/CoA => biotin (M00123)
  Pyridoxal phosphate biosynthesis, erythrose-4P => pyridoxal-P (M00124)
  Pimeloyl-ACP biosynthesis, BioC-BioH pathway, malonyl-ACP => pimeloyl-ACP (M00572)
  Siroheme biosynthesis, glutamyl-tRNA => siroheme (M00846)
  Lipoic acid biosynthesis, plants and bacteria, octanoyl-ACP => dihydrolipoyl-E2/H (M00881)
  Molybdenum cofactor biosynthesis, GTP => molybdenum cofactor (M00880)
